Pathway: Phenylalanine metabolism - Psychrobacter sp. PRwf-1
KEGG pathway prw00360
Organism: Psychrobacter sp. PRwf-1 (Prokaryotes > Bacteria > other Gammaproteobacteria > Psychrobacter)
Derived from the reference map by orthology, which does not show that the pathway is active here.
Class: Metabolism > Amino acid metabolism

## Reactions
2-(1,2-Epoxy-1,2-dihydrophenyl)acetyl-CoA <=> 2-Oxepin-2(3H)-ylideneacetyl-CoA (R09837, EC 5.3.3.18). Catalysed by 2-(1,2-epoxy-1,2-dihydrophenyl)acetyl-CoA isomerase: PsycPRwf_0903.
3-Oxo-5,6-dehydrosuberyl-CoA => 5-Carboxy-2-pentenoyl-CoA. 3-Oxo-5,6-dehydrosuberyl-CoA + CoA <=> 5-Carboxy-2-pentenoyl-CoA + Acetyl-CoA (R09839, EC 2.3.1.223). Catalysed by 2-(1,2-epoxy-1,2-dihydrophenyl)acetyl-CoA isomerase: PsycPRwf_0903.
Phenylpyruvate <=> L-Phenylalanine. L-Phenylalanine + 2-Oxoglutarate <=> Phenylpyruvate + L-Glutamate (R00694, EC 2.6.1.57, 2.6.1.9). Catalysed by histidinol-phosphate aminotransferase: PsycPRwf_0504, PsycPRwf_1249; aromatic-amino-acid transaminase: PsycPRwf_0225.
Phenylpyruvate => 2-Hydroxyphenylacetate. Phenylpyruvate + Oxygen <=> 2-Hydroxyphenylacetate + CO2 (R01372, EC 1.13.11.27). Catalysed by 4-hydroxyphenylpyruvate dioxygenase: PsycPRwf_1040.
2-Phenylacetamide => Phenylacetic acid. 2-Phenylacetamide + H2O <=> Phenylacetic acid + Ammonia (R02540, EC 3.5.1.4). Catalysed by amidase: PsycPRwf_0622.
Phenethylamine <=> Phenylacetaldehyde. Phenethylamine + Oxygen + H2O <=> Phenylacetaldehyde + Ammonia + Hydrogen peroxide (R02613, EC 1.4.3.4). Catalysed by monoamine oxidase: PsycPRwf_2357.
L-Phenylalanine => L-Tyrosine. Tetrahydrobiopterin + L-Phenylalanine + Oxygen <=> Dihydrobiopterin + L-Tyrosine + H2O (R01795, EC 1.14.16.1). Catalysed by phenylalanine-4-hydroxylase: PsycPRwf_1041.

## Compounds on the reference map, across all species
Pyruvate; Acetyl-CoA; Succinate; L-Phenylalanine; L-Tyrosine; Acetaldehyde; Succinyl-CoA; Fumarate; Phenylpyruvate; trans-Cinnamate; Benzoyl-CoA; Phenylacetyl-CoA; 2-Hydroxy-2,4-pentadienoate; Phenylacetaldehyde; 4-Hydroxyphenylacetate; 3-(2-Hydroxyphenyl)propanoate; trans-2-Hydroxycinnamate; alpha-Oxo-benzeneacetic acid; 3-Oxoadipyl-CoA; D-Phenylalanine; 2-Phenylacetamide; 2-Hydroxy-3-phenylpropenoate; N-Acetyl-L-phenylalanine; 4-Hydroxy-2-oxopentanoate; 3-(2,3-Dihydroxyphenyl)propanoate; Phenylacetylglutamine; 2-Hydroxy-6-oxonona-2,4-diene-1,9-dioate; Phenethylamine; 3-Hydroxyphenylacetate; Phenylacetylglycine; Phenyllactate; Phenylpropanoate; 2-Hydroxyphenylacetate; Phenylethyl alcohol; 2,6-Dihydroxyphenylacetate; Phenylacetic acid; 3-(3-Hydroxyphenyl)propanoic acid; cis-3-(Carboxy-ethyl)-3,5-cyclo-hexadiene-1,2-diol; trans-3-Hydroxycinnamate; cis-3-(3-Carboxyethenyl)-3,5-cyclohexadiene-1,2-diol; trans-2,3-Dihydroxycinnamate; 2-Hydroxy-6-ketononatrienedioate; 5-Carboxy-2-pentenoyl-CoA; (3S)-3-Hydroxyadipyl-CoA; Phenylglyoxylyl-CoA; 3-Oxo-5,6-dehydrosuberyl-CoA; 3-Oxo-5,6-dehydrosuberyl-CoA semialdehyde; 2-Oxepin-2(3H)-ylideneacetyl-CoA; 2-(1,2-Epoxy-1,2-dihydrophenyl)acetyl-CoA

## Related pathways
Glycolysis / Gluconeogenesis; Citrate cycle (TCA cycle); Tyrosine metabolism; Benzoate degradation; Phenylalanine, tyrosine and tryptophan biosynthesis; Styrene degradation
